Pathway: Glyoxylate and dicarboxylate metabolism - Gordonia sp. SMJS1
KEGG pathway gos00630
Organism: Gordonia sp. SMJS1 (Prokaryotes > Bacteria > Actinomycetota > Gordonia)
Derived from the reference map by orthology, which does not show that the pathway is active here.
Only part of this genome's gene assignments is listed here.
Class: Metabolism > Carbohydrate metabolism

[Glyoxylate cycle (module M00012, complete in this genome)]
(1) Acetyl-CoA + Oxaloacetate <=> Citrate. Citrate + CoA <=> Acetyl-CoA + H2O + Oxaloacetate (R00351, EC 2.3.3.1). Catalysed by citrate synthase: QAD21_06080, QAD21_06140.
(2) Citrate <=> cis-Aconitate. Citrate <=> cis-Aconitate + H2O (R01325, EC 4.2.1.3). Catalysed by aconitate hydratase A / 2-methylisocitrate dehydratase: QAD21_11595, acnA (QAD21_23520).
(3) cis-Aconitate <=> Isocitrate. Isocitrate <=> cis-Aconitate + H2O (R01900, EC 4.2.1.3). Catalysed by aconitate hydratase A / 2-methylisocitrate dehydratase: QAD21_11595, acnA.
(4) Isocitrate => Glyoxylate. Isocitrate <=> Succinate + Glyoxylate (R00479, EC 4.1.3.1). Catalysed by isocitrate/methylisocitrate lyase: aceA (QAD21_03425).
(5) Acetyl-CoA + Glyoxylate => (S)-Malate. Reaction R00472 or R00473 then R10612.
(6) (S)-Malate <=> Oxaloacetate. (S)-Malate + NAD+ <=> Oxaloacetate + NADH + H+ (R00342, EC 1.1.1.37). Catalysed by malate dehydrogenase: QAD21_13885.

[Propanoyl-CoA metabolism, propanoyl-CoA => succinyl-CoA (module M00741, complete in this genome)]
(1) Propanoyl-CoA => (S)-Methylmalonyl-CoA. ATP + Propanoyl-CoA + HCO3- <=> ADP + Orthophosphate + (S)-Methylmalonyl-CoA (R01859, EC 6.4.1.3). Catalysed by acetyl-CoA/propionyl-CoA/long-chain acyl-CoA carboxylase, biotin carboxylase, biotin carboxyl carrier protein: QAD21_08795; acetyl-CoA/propionyl-CoA carboxylase carboxyl transferase subunit: QAD21_15655; propionyl-CoA/long-chain acyl-CoA carboxylase carboxyl transferase subunit: QAD21_08830; acyl-CoA carboxylase epsilon subunit: QAD21_08825.
(2) (S)-Methylmalonyl-CoA => (R)-Methylmalonyl-CoA. (R)-Methylmalonyl-CoA <=> (S)-Methylmalonyl-CoA (R02765, EC 5.1.99.1). Catalysed by methylmalonyl-CoA/ethylmalonyl-CoA epimerase: mce (QAD21_09365).
(3) (R)-Methylmalonyl-CoA <=> Succinyl-CoA (R00833, EC 5.4.99.2). Catalysed by methylmalonyl-CoA mutase: scpA (QAD21_11685).

[Further reactions]
  Acetyl-CoA => Acetoacetyl-CoA. 2 Acetyl-CoA <=> CoA + Acetoacetyl-CoA (R00238, EC 2.3.1.9). Catalysed by acetyl-CoA C-acetyltransferase: QAD21_07180, QAD21_09370, QAD21_16780, QAD21_19335, QAD21_20365, QAD21_20455, QAD21_21770, QAD21_22085.
  (2S)-Ethylmalonyl-CoA <=> (2R)-Ethylmalonyl-CoA (R09979, EC 5.1.99.1). Catalysed by methylmalonyl-CoA/ethylmalonyl-CoA epimerase: mce.
  Glycolate + Oxygen <=> Glyoxylate + Hydrogen peroxide (R00475, EC 1.1.3.15). Catalysed by glycolate dehydrogenase FAD-linked subunit: QAD21_21110.
  Hydrogen peroxide => Oxygen. 2 Hydrogen peroxide <=> Oxygen + 2 H2O (R00009, EC 1.11.1.6). Catalysed by catalase: QAD21_22685.
  Glycine => Ammonia. Glycine + Tetrahydrofolate + NAD+ <=> 5,10-Methylenetetrahydrofolate + Ammonia + CO2 + NADH + H+ (R01221, EC 1.4.1.27). Catalysed by glycine cleavage system P protein (glycine dehydrogenase): gcvP (QAD21_13830); dihydrolipoyl dehydrogenase: lpdA (QAD21_03375), lpdA (QAD21_22880); glycine cleavage system T protein (aminomethyltransferase): gcvT (QAD21_15280); glycine cleavage system H protein: gcvH (QAD21_13855).
  Formate <=> CO2. Formate + NAD+ <=> H+ + CO2 + NADH (R00519, EC 1.17.1.9). Catalysed by formate dehydrogenase major subunit: fdh (QAD21_20055).
  2-Oxoglutarate + Glyoxylate => 2-Hydroxy-3-oxoadipate. 2-Hydroxy-3-oxoadipate + CO2 <=> 2-Oxoglutarate + Glyoxylate (R00474, EC 2.2.1.5). Catalysed by multifunctional 2-oxoglutarate metabolism enzyme: QAD21_09105.
  Glycolate => Glyoxylate. Glycolate + Acceptor <=> Glyoxylate + Reduced acceptor (R00476, EC 1.1.99.14). Catalysed by glycolate dehydrogenase FAD-linked subunit: QAD21_21110.
  L-Glutamate => L-Glutamine. ATP + L-Glutamate + Ammonia <=> ADP + Orthophosphate + L-Glutamine (R00253, EC 6.3.1.2). Catalysed by glutamine synthetase: QAD21_06355, glnA (QAD21_15320), glnA (QAD21_15360), glnT (QAD21_23405).
  D-Glycerate => 2-Phospho-D-glycerate. D-Glycerate + ATP <=> 2-Phospho-D-glycerate + ADP (R08572, EC 2.7.1.165). Catalysed by glycerate 2-kinase: QAD21_21750.
  Acetate => Acetyl-CoA. ATP + Acetate + CoA <=> AMP + Diphosphate + Acetyl-CoA (R00235, EC 6.2.1.1). Catalysed by acetyl-CoA synthetase: acs (QAD21_02405).
  N-Formylderivatives => Formate. 10-Formyltetrahydrofolate + H2O <=> Formate + Tetrahydrofolate (R00944, EC 3.5.1.10). Catalysed by formyltetrahydrofolate deformylase: purU (QAD21_03550), purU (QAD21_06205).

[Modules complete in this genome]
  Glyoxylate cycle (M00012)
  Propanoyl-CoA metabolism, propanoyl-CoA => succinyl-CoA (M00741)
  Glycine cleavage system (M00621)
